Pathway: Oxidative phosphorylation - Candidatus Pantoea carbekii
KEGG pathway hhs00190
Organism: Candidatus Pantoea carbekii (Prokaryotes > Bacteria > Enterobacteria > Pantoea)
The steps and any description are KEGG's general ones. This genome's genes are matched to them by orthology.
Class: Metabolism > Energy metabolism

## Reactions
- Succinate + Quinone => Fumarate + Hydroquinone. Quinone + Succinate <=> Hydroquinone + Fumarate (R02164, EC 1.3.5.1). Catalysed by succinate dehydrogenase flavoprotein subunit: sdhA (HHS_07540); succinate dehydrogenase iron-sulfur subunit: sdhB (HHS_07530); succinate dehydrogenase cytochrome b subunit: sdhC (HHS_07560); succinate dehydrogenase membrane anchor subunit: sdhD (HHS_07550).
- Ubiquinone + NADH + H+ => Ubiquinol + NAD+. Ubiquinone + NADH + H+ + 4 H+ <=> Ubiquinol + NAD+ + 4 H+ (R11945, EC 7.1.1.2). Catalysed by NADH-quinone oxidoreductase subunit A: nuoA (HHS_05420); NADH-quinone oxidoreductase subunit B: nuoB (HHS_05430); NADH-quinone oxidoreductase subunit E: nuoE (HHS_05450); NADH-quinone oxidoreductase subunit F: nuoF (HHS_05460); NADH-quinone oxidoreductase subunit G: nuoG (HHS_05470); NADH-quinone oxidoreductase subunit H: HHS_05480; NADH-quinone oxidoreductase subunit I: nuoI (HHS_05490); NADH-quinone oxidoreductase subunit J: nuoJ (HHS_05500); NADH-quinone oxidoreductase subunit K: HHS_05510; NADH-quinone oxidoreductase subunit L: nuoL (HHS_05520); NADH-quinone oxidoreductase subunit M: nuoM (HHS_05530); NADH-quinone oxidoreductase subunit N: nuoN (HHS_05540); NADH-quinone oxidoreductase subunit C/D: nuoC (HHS_05440).

## Other genes on the map
- cyoE (HHS_07970): CyoE protein [K02257; EC 2.5.1.141]
- HHS_07960: hypothetical protein [K02300]
- cyoC (HHS_07950): CyoC protein [K02299]
- cyoB (HHS_07940): CyoB protein [K02298; EC 7.1.1.3]
- cyoA (HHS_07930): CyoA protein [K02297; EC 7.1.1.3]
- atpA (HHS_00430): AtpA protein [K02111; EC 7.1.2.2, 7.2.2.1]
- atpD (HHS_00410): AtpD protein [K02112; EC 7.1.2.2, 7.2.2.1]
- atpG (HHS_00420): AtpG protein [K02115]
- HHS_00440: hypothetical protein [K02113]
- atpC (HHS_00400): F0F1 ATP synthase subunit epsilon [K02114]
- atpB (HHS_00470): AtpB protein [K02108]
- atpF (HHS_00450): AtpF protein [K02109]
- atpE (HHS_00460): F0F1 ATP synthase subunit C [K02110]
- ppa (HHS_02920): Ppa protein [K01507; EC 3.6.1.1]

## Modules complete in this genome
- NADH:quinone oxidoreductase, prokaryotes (M00144)
- Succinate dehydrogenase, prokaryotes (M00149)
- Cytochrome o ubiquinol oxidase (M00417)
- F-type ATPase, prokaryotes and chloroplasts (M00157)
